One subsystem of Path2Models BMID000000141313, a genome-scale metabolic model of Xanthomonas oryzae pv. oryzae (strain MAFF 311018): 51 reactions and 62 genes.
The model assigns no subsystems; reactions are grouped by the KEGG pathway of their KEGG reaction, so a group may be only a fragment of its pathway. Arrows are two-way because the pipeline did not curate directions.

- L-argininium(1+) + fumarate(2-) <-> (N(omega)-L-arginino)succinate(1-) in the intracellular. 2-(Nomega-L-arginino)succinate arginine-lyase (fumarate-forming) (EC 4.3.2.1), encoded by XOO_2515 or MetaCyc_GIX9_2555_MONOMER. KEGG R01086.
- H(+) + diphosphate(3-) + AMP + (N(omega)-L-arginino)succinate(1-) <-> L-citrulline zwitterion + ATP + L-aspartate(1-) in the intracellular. L-Citrulline:L-aspartate ligase (AMP-forming) (EC 6.3.4.5), encoded by XOO_2521 or MetaCyc_GIX9_2561_MONOMER. KEGG R01954.
- H2O + N-acetyl-L-citrullinate <-> L-citrulline zwitterion + acetate in the intracellular. N-acetyl-L-citrulline amidohydrolase (EC 3.5.1.16, 3.5.1.-), encoded by XOO_2519 or MetaCyc_GIX9_2559_MONOMER. KEGG R09107.
- H2O + N(2)-acetyl-L-ornithine zwitterion <-> L-ornithinium(1+) + acetate in the intracellular. N2-Acetyl-L-ornithine amidohydrolase (EC 3.5.1.14, 3.5.1.16), encoded by XOO_2519 or MetaCyc_GIX9_2559_MONOMER. KEGG R00669.
- H2O + L-argininium(1+) <-> L-ornithinium(1+) + urea in the intracellular. L-Arginine amidinohydrolase (EC 3.5.3.1), encoded by XOO_0397 or MetaCyc_GIX9_403_MONOMER. KEGG R00551.
- L-ornithinium(1+) + N-acetyl-L-glutamate(2-) <-> N(2)-acetyl-L-ornithine zwitterion + L-glutamate in the intracellular. N2-Acetyl-L-ornithine:L-glutamate N-acetyltransferase (EC 2.3.1.35), encoded by XOO_2519. KEGG R02282.
- 2-oxoglutarate + N(2)-acetyl-L-ornithine zwitterion <-> 2-acetamido-5-oxopentanoate + L-glutamate in the intracellular. N2-Acetyl-L-ornithine:2-oxoglutarate aminotransferase (EC 2.6.1.11), encoded by XOO_1115 or MetaCyc_GIX9_1139_MONOMER. KEGG R02283.
- H(+) + N-acetyl-L-gamma-glutamyl phosphate(3-) + NADPH <-> 2-acetamido-5-oxopentanoate + NADP(+) + phosphate in the intracellular. N-acetyl-L-glutamate-5-semialdehyde:NADP+ 5-oxidoreductase (phosphrylating) (EC 1.2.1.38), encoded by XOO_2516 or MetaCyc_GIX9_2556_MONOMER. KEGG R03443.
- 2 H2O + (S)-1-pyrroline-5-carboxylate + NADP(+) <-> H(+) + NADPH + L-glutamate in the intracellular. (S)-1-pyrroline-5-carboxylate:NADP+ oxidoreductase (EC 1.5.1.12), encoded by XOO_3922 or MetaCyc_GIX9_3979_MONOMER. KEGG R00708.
- H2O + NAD(+) + L-glutamate <-> H(+) + NADH(2-) + NH4(+) + 2-oxoglutarate in the intracellular. L-glutamate:NAD+ oxidoreductase (deaminating) (EC 1.4.1.2, 1.4.1.3, 1.4.1.4), encoded by XOO_2642 or XOO_0157 or XOO_0158. KEGG R00243.
- H2O + NADP(+) + L-glutamate <-> H(+) + NH4(+) + 2-oxoglutarate + NADPH in the intracellular. L-Glutamate:NADP+ oxidoreductase (deaminating) (EC 1.4.1.13, 1.4.1.2, 1.4.1.3, 1.4.1.4), encoded by XOO_0157 or XOO_0158 or XOO_2642 or MetaCyc_GIX9_157_MONOMER or MetaCyc_GIX9_158_MONOMER. KEGG R00248.
- N(2)-succinyl-L-ornithinate(1-) + 2-oxoglutarate <-> N-succinyl-L-glutamic 5-semialdehyde(2-) + L-glutamate in the intracellular. N2-succinyl-L-ornithine:2-oxoglutarate 5-aminotransferase (EC 2.6.1.81), encoded by MetaCyc_GIX9_1139_MONOMER. KEGG R04217.
- H(+) + L-glutamine zwitterion + ADP + phosphate <-> NH4(+) + ATP + L-glutamate in the intracellular. L-Glutamate:ammonia ligase (ADP-forming) (EC 6.3.1.2), encoded by XOO_1273 or XOO_2623 or XOO_2625 or XOO_4228 or MetaCyc_GIX9_1297_MONOMER or MetaCyc_GIX9_2664_MONOMER or MetaCyc_GIX9_2666_MONOMER or MetaCyc_GIX9_4090_MONOMER or MetaCyc_GIX9_4287_MONOMER. KEGG R00253.
- 2 H2O + (S)-1-pyrroline-5-carboxylate + NAD(+) <-> H(+) + NADH(2-) + L-glutamate in the intracellular. (S)-1-pyrroline-5-carboxylate:NAD+ oxidoreductase (EC 1.5.1.-, 1.5.1.12), encoded by XOO_3922. KEGG R00707.
- H2O + L-glutamic 5-semialdehyde zwitterion + NAD(+) <-> 2 H(+) + NADH(2-) + L-glutamate in the intracellular. L-Glutamate 5-semialdehyde:NAD+ oxidoreductase (EC 1.5.1.12), encoded by XOO_3922. KEGG R00245.
- ATP + L-glutamate <-> L-gamma-glutamyl phosphate(2-) + ADP in the intracellular. ATP:L-glutamate 5-phosphotransferase (EC 2.7.2.11), encoded by XOO_2512 or MetaCyc_GIX9_2552_MONOMER. KEGG R00239.
- H(+) + L-gamma-glutamyl phosphate(2-) + NADPH <-> L-glutamic 5-semialdehyde zwitterion + NADP(+) + phosphate in the intracellular. L-glutamate-5-semialdehyde:NADP+ 5-oxidoreductase (phosphorylating) (EC 1.2.1.41), encoded by XOO_2511 or MetaCyc_GIX9_2551_MONOMER. KEGG R03313.
- H(+) + H2O + (S)-1-pyrroline-5-carboxylate <-> L-glutamic 5-semialdehyde zwitterion in the intracellular. R03314, no gene assigned. KEGG R03314.
- 2 H(+) + (S)-1-pyrroline-5-carboxylate + NADPH <-> L-proline + NADP(+) in the intracellular. L-Proline:NADP+ 5-oxidoreductase (EC 1.5.1.2), encoded by XOO_1300 or XOO_3922 or MetaCyc_GIX9_1324_MONOMER. KEGG R01251.
- H(+) + H(+) + NADPH + 1-pyrroline-3-hydroxy-5-carboxylate <-> NADP(+) + trans-4-hydroxy-L-proline zwitterion in the intracellular. trans-4-Hydroxy-L-proline:NADP+ 5-oxidoreductase (EC 1.5.1.12, 1.5.1.2), encoded by XOO_1300. KEGG R03293.
- H(+) + H(+) + NADH(2-) + 1-pyrroline-3-hydroxy-5-carboxylate <-> NAD(+) + trans-4-hydroxy-L-proline zwitterion in the intracellular. trans-4-Hydroxy-L-proline:NAD+ 5-oxidoreductase (EC 1.5.1.12, 1.5.1.2), encoded by XOO_1300. KEGG R03291.
- H(+) + FADH2 + 1-pyrroline-3-hydroxy-5-carboxylate <-> trans-4-hydroxy-L-proline zwitterion + FAD in the intracellular. trans-4-Hydroxy-L-proline:(acceptor) oxidoreductase (EC 1.5.-.-, 1.5.1.12, 1.5.99.8), encoded by XOO_1300. KEGG R03295.
- H(+) + H(+) + NADH(2-) + (S)-1-pyrroline-5-carboxylate <-> L-proline + NAD(+) in the intracellular. L-Proline:NAD+ 5-oxidoreductase (EC 1.5.1.2, 1.5.99.8), encoded by XOO_1300 or XOO_3922. KEGG R01248.
- 2 H2O + NAD(+) + 1-pyrroline-3-hydroxy-5-carboxylate <-> H(+) + NADH(2-) + 4-hydroxy-L-glutamate(1-) in the intracellular. L-1-Pyrroline-3-hydroxy-5-carboxylate:NAD+ oxidoreductase (EC 1.5.1.-, 1.5.1.12), encoded by XOO_3922 or MetaCyc_GIX9_3979_MONOMER. KEGG R04444.
- 2 H2O + NADP(+) + 1-pyrroline-3-hydroxy-5-carboxylate <-> H(+) + 4-hydroxy-L-glutamate(1-) + NADPH in the intracellular. L-1-Pyrroline-3-hydroxy-5-carboxylate:NADP+ oxidoreductase (EC 1.5.1.12), encoded by XOO_3922. KEGG R04445.
- H2O + L-4-hydroxyglutamate semialdehyde + NAD(+) <-> 2 H(+) + NADH(2-) + 4-hydroxy-L-glutamate(1-) in the intracellular. L-erythro-4-Hydroxyglutamate:NAD+ oxidoreductase (EC 1.5.1.12, 1.5.99.8), encoded by XOO_3922. KEGG R05051.
- H2O + 4-ammoniobutanal + NAD(+) <-> 2 H(+) + NADH(2-) + 4-aminobutanoate in the intracellular. 4-aminobutanal:NAD+ 1-oxidoreductase (EC 1.2.1.-, 1.2.1.19, 1.2.1.3), encoded by XOO_2105 or XOO_3521. KEGG R02549.
- H2O + 4-ammoniobutanal + NADP(+) <-> 2 H(+) + 4-aminobutanoate + NADPH in the intracellular. 4-Aminobutyraldehyde:NAD+ oxidoreductase (EC 1.2.1.3), encoded by XOO_2105 or XOO_3521. KEGG R01986.
- 2 H(+) + NADH(2-) + 4-acetamidobutanoate <-> 4-acetamidobutanal + H2O + NAD(+) in the intracellular. N4-Acetylaminobutanal:NAD+ oxidoreductase (EC 1.2.1.3), encoded by XOO_2105 or XOO_3521 or MetaCyc_GIX9_2133_MONOMER or MetaCyc_GIX9_3578_MONOMER. KEGG R05050.
- H(+) + NH4(+) + 4-acetamidobutanal + hydrogen peroxide <-> H(+) + N-acetylputrescinium + H2O + dioxygen in the intracellular. N-Acetylputrescine:oxygen oxidoreductase(deaminating)(flavin-containing) (EC 1.4.3.4), encoded by XOO_1119. KEGG R04025.
- gamma-L-glutamylputrescinium(1+) + H2O + dioxygen <-> gamma-glutamyl-gamma-aminobutyraldehyde + NH4(+) + hydrogen peroxide in the intracellular. R07415 (EC 1.4.3.-), encoded by XOO_2626. KEGG R07415.
- 2 H(+) + N-carbamoylputrescinium(1+) + H2O <-> putrescine + CO(2) + NH4(+) in the intracellular. N-Carbamoylputrescine amidohydrolase (EC 3.5.1.53), encoded by XOO_2045. KEGG R01152.
- H(+) + S-adenosyl-L-methionine <-> CO(2) + S-adenosylmethioninaminium in the intracellular. S-adenosyl-L-methionine carboxy-lyase [(5-deoxy-5-adenosyl)(3-aminopropyl)methylsulfonium-forming] (EC 4.1.1.50), encoded by XOO_3932 or MetaCyc_GIX9_3991_MONOMER. KEGG R00178.
- H(+) + spermidine(3+) + 5'-S-methyl-5'-thioadenosine <-> putrescine + S-adenosylmethioninaminium in the intracellular. S-adenosylmethioninamine:putrescine 3-aminopropyltransferase (EC 2.5.1.16), encoded by XOO_0194 or MetaCyc_GIX9_194_MONOMER. KEGG R01920.
- H(+) + 5'-S-methyl-5'-thioadenosine + spermine(4+) <-> spermidine(3+) + S-adenosylmethioninaminium in the intracellular. S-adenosylmethioninamine:spermidine 3-aminopropyltransferase (EC 2.5.1.16, 2.5.1.22), encoded by XOO_0194. KEGG R02869.
- H(+) + L-argininium(1+) <-> CO(2) + agmatinium(2+) in the intracellular. L-arginine carboxy-lyase (agmatine-forming) (EC 4.1.1.19), encoded by XOO_0195 or MetaCyc_GIX9_195_MONOMER. KEGG R00566.
- 2 H(+) + N(2)-(3-carboxylatopropionyl)-L-arginine(1-) + 2 H2O <-> N(2)-succinyl-L-ornithinate(1-) + CO(2) + 2 NH4(+) in the intracellular. N2-succinyl-L-arginine iminohydrolase (decarboxylating) (EC 2.6.1.69, 3.5.3.23), no gene assigned. KEGG R04189.
- H(+) + creatinine + H2O <-> NH4(+) + N-methylhydantoin in the intracellular. Creatinine iminohydrolase (EC 3.5.4.1, 3.5.4.21), encoded by XOO_3752. KEGG R02922.
- H2O + L-glutamine zwitterion <-> NH4(+) + L-glutamate in the intracellular. L-Glutamine amidohydrolase (EC 1.4.1.13, 1.4.7.1, 3.5.1.2, 3.5.1.38, 4.3.3.6, 6.3.5.4, 6.3.5.5), encoded by XOO_1273 or XOO_2623 or XOO_2625 or XOO_4228 or MetaCyc_GIX9_1436_MONOMER or MetaCyc_GIX9_1907_MONOMER or MetaCyc_GIX9_157_MONOMER or MetaCyc_GIX9_158_MONOMER or MetaCyc_GIX9_2780_MONOMER or MetaCyc_GIX9_2781_MONOMER. KEGG R00256.
- succinate(2-) + L-glutamate <-> N-(3-carboxylatopropanoyl)-L-glutamate(3-) + H2O in the intracellular. N-succinyl-L-glutamate amidohydrolase (EC 3.5.1.96), no gene assigned. KEGG R00411.
- 2 H(+) + NADH(2-) + N-(3-carboxylatopropanoyl)-L-glutamate(3-) <-> N-succinyl-L-glutamic 5-semialdehyde(2-) + H2O + NAD(+) in the intracellular. N-succinyl-L-glutamate 5-semialdehyde:NAD+ oxidoreductase (EC 1.2.1.71), encoded by MetaCyc_GIX9_2133_MONOMER or MetaCyc_GIX9_3578_MONOMER. KEGG R05049.
- H(+) + CoA + N-acetyl-L-glutamate(2-) <-> acetyl-CoA(4-) + L-glutamate in the intracellular. acetyl-CoA:L-glutamate N-acetyltransferase (EC 2.1.4.1, 2.3.1.1), encoded by MetaCyc_GIX9_2557_MONOMER. KEGG R00259.
- H2O + 4-guanidiniumylbutanamide(1+) <-> 4-guanidinobutanoic acid zwitterion + NH4(+) in the intracellular. 4-Guanidinobutanamide amidohydrolase (EC 3.5.1.4), encoded by MetaCyc_GIX9_1176_MONOMER. KEGG R03180.
- L-ornithinium(1+) <-> L-proline + NH4(+) in the intracellular. L-ornithine ammonia-lyase (cyclizing; L-proline-forming) (EC 4.3.1.12), no gene assigned. KEGG R00671.
- H(+) + AH2 + (S)-1-pyrroline-5-carboxylate <-> L-proline + an oxidized electron acceptor in the intracellular. L-proline:(acceptor) oxidoreductase (EC 1.5.99.8), encoded by XOO_3922 or XOO_1300. KEGG R01253.
- H2O + a peptide <-> L-proline + a peptide in the intracellular. R00135 (EC 3.4.11.5), encoded by XOO_1168 or XOO_3441. KEGG R00135.
- D-proline zwitterion <-> L-proline in the intracellular. proline racemase (EC 5.1.1.4), encoded by XOO_2983. KEGG R01255.
- H(+) + N-acetyl-L-citrullinate + phosphate <-> carbamoyl phosphate(2-) + N(2)-acetyl-L-ornithine zwitterion in the intracellular. carbamoyl-phosphate:N2-acetyl-L-ornithine carbamoyltransferase (EC 2.1.3.9), encoded by XOO_2522 or MetaCyc_GIX9_2562_MONOMER. KEGG R07245.
- H(+) + L-citrulline zwitterion + phosphate <-> L-ornithinium(1+) + carbamoyl phosphate(2-) in the intracellular. Carbamoyl-phosphate:L-ornithine carbamoyltransferase (EC 2.1.3.3), encoded by MetaCyc_GIX9_2562_MONOMER. KEGG R01398.
- ATP + N-acetyl-L-glutamate(2-) <-> N-acetyl-L-gamma-glutamyl phosphate(3-) + ADP in the intracellular. ATP:N-acetyl-L-glutamate 5-phosphotransferase (EC 2.7.2.8), encoded by XOO_2518 or MetaCyc_GIX9_2558_MONOMER. KEGG R02649.
- pyruvate + glyoxylate <-> D-4-hydroxy-2-oxoglutarate in the intracellular. D-4-Hydroxy-2-oxoglutarate glyoxylate-lyase (EC 4.1.1.3, 4.1.2.14, 4.1.3.16), encoded by XOO_2195. KEGG R00471.

Genes: XOO_2521, MetaCyc_GIX9_2561_MONOMER, XOO_2515, MetaCyc_GIX9_2555_MONOMER, XOO_2642, XOO_0157, XOO_0158, XOO_1273, XOO_2623, XOO_2625, XOO_4228, MetaCyc_GIX9_1297_MONOMER, MetaCyc_GIX9_2664_MONOMER, MetaCyc_GIX9_2666_MONOMER, MetaCyc_GIX9_4090_MONOMER, MetaCyc_GIX9_4287_MONOMER, XOO_3922, MetaCyc_GIX9_3979_MONOMER, XOO_0194, MetaCyc_GIX9_194_MONOMER, XOO_3932, MetaCyc_GIX9_3991_MONOMER, XOO_0397, MetaCyc_GIX9_403_MONOMER, XOO_2518, MetaCyc_GIX9_2558_MONOMER, XOO_2516, MetaCyc_GIX9_2556_MONOMER, XOO_1115, MetaCyc_GIX9_1139_MONOMER, XOO_2519, MetaCyc_GIX9_2559_MONOMER, XOO_1300, MetaCyc_GIX9_1324_MONOMER, XOO_1168, XOO_3441, XOO_2983, XOO_2195, XOO_0195, MetaCyc_GIX9_195_MONOMER, XOO_2045, XOO_2512, MetaCyc_GIX9_2552_MONOMER, XOO_2511, MetaCyc_GIX9_2551_MONOMER, XOO_2626, XOO_2105, XOO_3521, XOO_1119, MetaCyc_GIX9_2133_MONOMER, MetaCyc_GIX9_3578_MONOMER, XOO_3752, XOO_2522, MetaCyc_GIX9_2562_MONOMER, MetaCyc_GIX9_1436_MONOMER, MetaCyc_GIX9_1907_MONOMER, MetaCyc_GIX9_157_MONOMER, MetaCyc_GIX9_158_MONOMER, MetaCyc_GIX9_2780_MONOMER, MetaCyc_GIX9_2781_MONOMER, MetaCyc_GIX9_1176_MONOMER, MetaCyc_GIX9_2557_MONOMER

Subsystem: Arginine and proline metabolism